Lactobacillus crispatus strain UMNLC14 (Tjmoutinho/Lactobacillus): Tryptophan metabolism
Organism: Lactobacillus crispatus
5 reactions and 2 genes.
The model file names no subsystems; reactions are grouped by the subsystem or pathway that their identifiers have in BiGG, VMH, KEGG or MetaCyc, so a group may be only a fragment of its pathway.

reaction | equation | compartment | EC | gene rule | PMID
5-Hydroxykynurenamine decarboxy-lyase | CO2 + 5-Hydroxykynurenamine <-> H+ + 5-Hydroxykynurenine | cytosol | 4.1.1.28 | 47770__SBML_DOTOSBML_DOT__peg_._33 | -
L-Tryptophan decarboxy-lyase | L-Tryptophan + H+ -> CO2 + Tryptamine | cytosol | 4.1.1.105, 4.1.1.28 | 47770__SBML_DOTOSBML_DOT__peg_._33 | -
rxn03366 | H2O + NADP + 5-(2'-Formylethyl)-4,6-dihydroxypicolinate <-> NADPH + 2 H+ + 5-(2'-Carboxyethyl)-4,6-dihydroxypicolinate | cytosol | 1.2.1.- | 47770__SBML_DOTOSBML_DOT__peg_._1202 | -
rxn03365 | H2O + NAD + 5-(2'-Formylethyl)-4,6-dihydroxypicolinate <-> NADH + 2 H+ + 5-(2'-Carboxyethyl)-4,6-dihydroxypicolinate | cytosol | 1.2.1.- | 47770__SBML_DOTOSBML_DOT__peg_._1202 | -
5-Hydroxy-L-tryptophan decarboxy-lyase | H+ + 5-Hydroxy-L-tryptophan <-> CO2 + Serotonin | cytosol | 4.1.1.28 | 47770__SBML_DOTOSBML_DOT__peg_._33 | -

Genes: 47770__SBML_DOTOSBML_DOT__peg_._33, 47770__SBML_DOTOSBML_DOT__peg_._1202